Path2Models BMID000000141023: Novobiocin biosynthesis
Organism: Vibrio vulnificus (strain MO6-24/O)
2 reactions and 6 genes.
The model assigns no subsystems; reactions are grouped by the KEGG pathway of their KEGG reaction, so a group may be only a fragment of its pathway. Arrows are two-way because the pipeline did not curate directions.

1. L-tyrosine:2-oxoglutarate aminotransferase (MNXR32524_i), EC 2.6.1.1, 2.6.1.5, 2.6.1.57, 2.6.1.9
   2-oxoglutarate + L-tyrosine zwitterion ⇌ 3-(4-hydroxyphenyl)pyruvate + L-glutamate  (intracellular)
   Genes: VVMO6_03813 or VVMO6_01862 or VVMO6_01122 or MetaCyc_GJJH_1196_MONOMER

2. Prephenate:NAD+ oxidoreductase(decarboxylating) (MNXR4402_i), EC 1.3.1.12, 1.3.1.43, 1.3.1.52
   prephenate + NAD(+) ⇌ NADH(2-) + CO(2) + 3-(4-hydroxyphenyl)pyruvate  (intracellular)
   Genes: VVMO6_02490 or MetaCyc_GJJH_2602_MONOMER

Genes: VVMO6_03813, VVMO6_01862, VVMO6_01122, MetaCyc_GJJH_1196_MONOMER, VVMO6_02490, MetaCyc_GJJH_2602_MONOMER